Pathway: O-Antigen nucleotide sugar biosynthesis - Hydrogenophaga sp. RAC07
KEGG pathway hyr00541
Organism: Hydrogenophaga sp. RAC07 (Prokaryotes > Bacteria > Betaproteobacteria > Hydrogenophaga)
The steps and any description are KEGG's general ones. This genome's genes are matched to them by orthology.
Only part of this genome's gene assignments is listed here.
Class: Metabolism > Glycan biosynthesis and metabolism

CMP-KDO biosynthesis, ribulose-5P => CMP-KDO (module M00063, complete in this genome):
(1) D-Ribulose 5-phosphate <=> D-Arabinose 5-phosphate. D-Arabinose 5-phosphate <=> D-Ribulose 5-phosphate (R01530, EC 5.3.1.13). Catalysed by arabinose-5-phosphate isomerase: BSY239_4134.
(2) D-Arabinose 5-phosphate => 3-Deoxy-D-manno-octulosonate 8-phosphate. 3-Deoxy-D-manno-octulosonate 8-phosphate + Orthophosphate <=> Phosphoenolpyruvate + D-Arabinose 5-phosphate + H2O (R03254, EC 2.5.1.55). Catalysed by 2-dehydro-3-deoxyphosphooctonate aldolase (KDO 8-P synthase): kdsA (BSY239_1053).
(3) 3-Deoxy-D-manno-octulosonate 8-phosphate => 3-Deoxy-D-manno-octulosonate. 3-Deoxy-D-manno-octulosonate 8-phosphate + H2O <=> 3-Deoxy-D-manno-octulosonate + Orthophosphate (R03350, EC 3.1.3.45). Catalysed by 3-deoxy-D-manno-octulosonate 8-phosphate phosphatase (KDO 8-P phosphatase): BSY239_4135.
(4) 3-Deoxy-D-manno-octulosonate => CMP-3-deoxy-D-manno-octulosonate. CTP + 3-Deoxy-D-manno-octulosonate <=> Diphosphate + CMP-3-deoxy-D-manno-octulosonate (R03351, EC 2.7.7.38). Catalysed by 3-deoxy-manno-octulosonate cytidylyltransferase (CMP-KDO synthetase): kdsB (BSY239_1820).

dTDP-L-Rha biosynthesis, Glc-1P => dTDP-L-Rha (module M00793, complete in this genome):
(1) D-Glucose 1-phosphate => dTDP-glucose. dTTP + D-Glucose 1-phosphate <=> Diphosphate + dTDP-glucose (R02328, EC 2.7.7.24). Catalysed by glucose-1-phosphate thymidylyltransferase: rfbA (BSY239_4280).
(2) dTDP-glucose => dTDP-4-oxo-6-deoxy-D-glucose. dTDP-glucose <=> dTDP-4-oxo-6-deoxy-D-glucose + H2O (R06513, EC 4.2.1.46). Catalysed by dTDP-glucose 4,6-dehydratase: rfbB (BSY239_4282).
(3) dTDP-4-oxo-6-deoxy-D-glucose <=> dTDP-4-dehydro-beta-L-rhamnose (R06514, EC 5.1.3.13). Catalysed by dTDP-4-dehydrorhamnose 3,5-epimerase: rfbC (BSY239_4279).
(4) dTDP-4-dehydro-beta-L-rhamnose => dTDP-L-rhamnose. dTDP-L-rhamnose + NADP+ <=> dTDP-4-dehydro-beta-L-rhamnose + NADPH + H+ (R02777, EC 1.1.1.133). Catalysed by dTDP-4-dehydrorhamnose reductase: rfbD (BSY239_4281).

UDP-L-FucNAc biosynthesis, UDP-GlcNAc => UDP-L-FucNAc (module M00923, complete in this genome):
(1) UDP-N-acetyl-alpha-D-glucosamine => UDP-2-acetamido-2,6-dideoxy-beta-L-arabino-hexos-4-ulose. UDP-N-acetyl-alpha-D-glucosamine <=> UDP-2-acetamido-2,6-dideoxy-beta-L-arabino-hexos-4-ulose + H2O (R09697, EC 4.2.1.115). Catalysed by UDP-N-acetylglucosamine 4,6-dehydratase: BSY239_4261.
(2) UDP-2-acetamido-2,6-dideoxy-beta-L-arabino-hexos-4-ulose <=> UDP-2-acetamido-2,6-dideoxy-beta-L-lyxo-4-hexulose (R12553, EC 1.1.1.367). Catalysed by UDP-2-acetamido-2,6-beta-L-arabino-hexul-4-ose reductase: BSY239_4260.
(3) UDP-2-acetamido-2,6-dideoxy-beta-L-lyxo-4-hexulose => UDP-2-acetamido-2,6-dideoxy-beta-L-talose. UDP-2-acetamido-2,6-dideoxy-beta-L-lyxo-4-hexulose + NADPH + H+ <=> UDP-2-acetamido-2,6-dideoxy-beta-L-talose + NADP+ (R12552, EC 1.1.1.367). Catalysed by UDP-2-acetamido-2,6-beta-L-arabino-hexul-4-ose reductase: BSY239_4260.
(4) UDP-2-acetamido-2,6-dideoxy-beta-L-talose <=> UDP-N-acetyl-beta-L-fucosamine (R10676, EC 5.1.3.28). Catalysed by UDP-N-acetyl-L-fucosamine synthase: BSY239_4259.

UDP-QuiNAc biosynthesis, UDP-GlcNAc => UDP-QuiNAc (module M01009, complete in this genome):
(1) UDP-N-acetyl-alpha-D-glucosamine => UDP-2-acetamido-4-dehydro-2,6-dideoxyglucose. UDP-N-acetyl-alpha-D-glucosamine <=> UDP-2-acetamido-4-dehydro-2,6-dideoxyglucose + H2O (R10266, EC 4.2.1.135). Catalysed by UDP-N-acetylglucosamine 4,6-dehydratase: BSY239_4255.
(2) UDP-2-acetamido-4-dehydro-2,6-dideoxyglucose => UDP-2-acetamido-2,6-dideoxy-alpha-D-glucose. UDP-2-acetamido-4-dehydro-2,6-dideoxyglucose + NADPH + H+ <=> UDP-2-acetamido-2,6-dideoxy-alpha-D-glucose + NADP+ (R12556, EC 1.1.1.426). Catalysed by UDP-N-acetyl-alpha-D-quinovosamine dehydrogenase: BSY239_4257. Alternatively: UDP-2-acetamido-4-dehydro-2,6-dideoxyglucose + NADH + H+ <=> UDP-2-acetamido-2,6-dideoxy-alpha-D-glucose + NAD+ (R12760, EC 1.1.1.426). Catalysed by UDP-N-acetyl-alpha-D-quinovosamine dehydrogenase: BSY239_4257.

GDP-L-Fuc biosynthesis, GDP-Man => GDP-L-Fuc (module M01016, complete in this genome):
(1) GDP-mannose => GDP-4-dehydro-6-deoxy-D-mannose. GDP-mannose <=> GDP-4-dehydro-6-deoxy-D-mannose + H2O (R00888, EC 4.2.1.47). Catalysed by GDPmannose 4,6-dehydratase: gmd (BSY239_4235).
(2) GDP-4-dehydro-6-deoxy-D-mannose => GDP-L-fucose. GDP-L-fucose + NADP+ <=> GDP-4-dehydro-6-deoxy-D-mannose + NADPH + H+ (R05692, EC 1.1.1.271). Catalysed by GDP-L-fucose synthase: BSY239_4236.

GDP-DDmanHep biosynthesis, sedoheptulose-7P => GDP-DDmanHep (module M01028, partly present):
(1) Sedoheptulose 7-phosphate <=> D-glycero-alpha-D-manno-Heptose 7-phosphate (R09769, EC 5.3.1.28). Catalysed by D-sedoheptulose 7-phosphate isomerase: BSY239_69.
(2) D-glycero-alpha-D-manno-Heptose 7-phosphate => D-glycero-alpha-D-manno-Heptose 1,7-bisphosphate. Reaction R09770.
(3) D-glycero-alpha-D-manno-Heptose 1,7-bisphosphate => D-glycero-alpha-D-manno-Heptose 1-phosphate. D-glycero-alpha-D-manno-Heptose 1,7-bisphosphate + H2O <=> D-glycero-alpha-D-manno-Heptose 1-phosphate + Orthophosphate (R09771, EC 3.1.3.83). Catalysed by D-glycero-D-manno-heptose 1,7-bisphosphate phosphatase: BSY239_3642.
(4) D-glycero-alpha-D-manno-Heptose 1-phosphate => GDP-D-glycero-alpha-D-manno-heptose. Reaction R09772.

Further reactions:
* UDP-glucose => UDP-glucuronate. UDP-glucose + H2O + 2 NAD+ <=> UDP-glucuronate + 2 NADH + 2 H+ (R00286, EC 1.1.1.22). Catalysed by UDPglucose 6-dehydrogenase: BSY239_1533.
* UDP-N-acetyl-alpha-D-glucosamine => N-Acetyl-D-mannosamine. UDP-N-acetyl-alpha-D-glucosamine + H2O <=> N-Acetyl-D-mannosamine + UDP (R00414, EC 3.2.1.183). Catalysed by UDP-N-acetylglucosamine 2-epimerase (hydrolysing): neuC (BSY239_2564).
* UDP-2,4-bis(acetamido)-2,4,6-trideoxy-beta-L-altropyranose => 2,4-Bis(acetamido)-2,4,6-trideoxy-beta-L-altropyranose. UDP-2,4-bis(acetamido)-2,4,6-trideoxy-beta-L-altropyranose + H2O <=> 2,4-Bis(acetamido)-2,4,6-trideoxy-beta-L-altropyranose + UDP (R09834, EC 3.6.1.57). Catalysed by UDP-2,4-diacetamido-2,4,6-trideoxy-beta-L-altropyranose hydrolase: BSY239_4273.
* Sedoheptulose 7-phosphate <=> D-glycero-beta-D-manno-Heptose 7-phosphate (R05645, EC 5.3.1.28). Catalysed by D-sedoheptulose 7-phosphate isomerase: BSY239_69.
* D-glycero-beta-D-manno-Heptose 1,7-bisphosphate => D-glycero-beta-D-manno-Heptose 1-phosphate. D-glycero-beta-D-manno-Heptose 1,7-bisphosphate + H2O <=> D-glycero-beta-D-manno-Heptose 1-phosphate + Orthophosphate (R05647, EC 3.1.3.82). Catalysed by D-glycero-D-manno-heptose 1,7-bisphosphate phosphatase: BSY239_3642.
* CDP-4-dehydro-6-deoxy-D-glucose => CDP-4-dehydro-3,6-dideoxy-D-glucose. CDP-4-dehydro-3,6-dideoxy-D-glucose + NAD+ + H2O <=> CDP-4-dehydro-6-deoxy-D-glucose + NADH + H+ (R03391, EC 1.17.1.1). Catalysed by CDP-4-dehydro-6-deoxyglucose reductase, E3: BSY239_2680, BSY239_490.
* CDP-4-dehydro-6-deoxy-D-glucose => CDP-4-dehydro-3,6-dideoxy-D-glucose. CDP-4-dehydro-3,6-dideoxy-D-glucose + NADP+ + H2O <=> CDP-4-dehydro-6-deoxy-D-glucose + NADPH + H+ (R03392, EC 1.17.1.1). Catalysed by CDP-4-dehydro-6-deoxyglucose reductase, E3: BSY239_2680, BSY239_490.
* D-Mannose 1-phosphate <=> GDP-mannose. GTP + D-Mannose 1-phosphate <=> Diphosphate + GDP-mannose (R00885, EC 2.7.7.13). Catalysed by mannose-1-phosphate guanylyltransferase / mannose-6-phosphate isomerase: BSY239_2534.
* D-Glucose 1-phosphate <=> UDP-glucose. UTP + D-Glucose 1-phosphate <=> Diphosphate + UDP-glucose (R00289, EC 2.7.7.9). Catalysed by UTP--glucose-1-phosphate uridylyltransferase: galU (BSY239_2533).
* N-Acetyl-alpha-D-glucosamine 1-phosphate => UDP-N-acetyl-alpha-D-glucosamine. UTP + N-Acetyl-alpha-D-glucosamine 1-phosphate <=> Diphosphate + UDP-N-acetyl-alpha-D-glucosamine (R00416, EC 2.7.7.23). Catalysed by bifunctional UDP-N-acetylglucosamine pyrophosphorylase / glucosamine-1-phosphate N-acetyltransferase: glmU (BSY239_3423).

Modules complete in this genome:
* CMP-KDO biosynthesis, ribulose-5P => CMP-KDO (M00063)
* dTDP-L-Rha biosynthesis, Glc-1P => dTDP-L-Rha (M00793)
* UDP-L-FucNAc biosynthesis, UDP-GlcNAc => UDP-L-FucNAc (M00923)
* GDP-L-Fuc biosynthesis, GDP-Man => GDP-L-Fuc (M01016)
* UDP-QuiNAc biosynthesis, UDP-GlcNAc => UDP-QuiNAc (M01009)
